Amino sugar and nucleotide sugar metabolism in Enterococcus hirae
Subsystem of 1354.41 (emmamglass/PATHGENN), a genome-scale metabolic model of Enterococcus hirae. It holds 15 reactions and 21 genes.
The model file names no subsystems; reactions are grouped by the subsystem or pathway that their identifiers have in BiGG, VMH, KEGG or MetaCyc, so a group may be only a fragment of its pathway.
Identifiers like esj:SJ05684_c35080 are KEGG genes, often of other species, which seem to stand in for this genome's matching genes.

1. N-Acetylmuramate 6-Phosphate Hydro-Lyase (N-Acetyl-D-Glucosamine 6-Phosphate Forming), EC 4.2.1.126
   2-acetamido-3-O-[(1R)-1-carboxylatoethyl]-2-deoxy-6-O-phosphonato-beta-D-glucopyranose + H2O <-> N-Acetyl-D-glucosamine 6-phosphate + D-Lactate  (cytosol)
   Genes: esj:SJ05684_c35080 or ehr:EHR_01320

2. Protein-N(pai)-phosphohistidine:sugar N(pai)-phosphotransferase, EC 2.7.1.69
   N-Acetyl-beta-D-glucosamine + Protein N-pros-phosphohistidine <-> N-Acetyl-D-glucosamine 6-phosphate + Protein histidine  (cytosol)
   Genes: ehr:EHR_04610

3. N-Acetyl-D-glucosamine 6-phosphate 2-epimerase, EC 5.1.3.9
   N-Acetyl-D-glucosamine 6-phosphate <-> N-Acetylmannosamine 6-phosphate  (cytosol)
   Genes: ehr:EHR_01605

4. N-Acetyl-D-glucosamine-6-phosphate amidohydrolase, EC 3.5.1.25
   H2O + N-Acetyl-D-glucosamine 6-phosphate <-> Acetate + D-Glucosamine phosphate  (cytosol)
   Genes: ehr:EHR_13115

5. D-Glucosamine-6-Phosphate Aminohydrolase (Ketol Isomerizing), EC 3.5.99.6
   H2O + D-Glucosamine phosphate <-> NH3 + 6-O-phosphonato-beta-D-fructofuranose  (cytosol)
   Genes: ehr:EHR_02485

6. Phosphoglucosamine Mutase, EC 5.4.2.10
   D-Glucosamine phosphate <-> D-Glucosamine1-phosphate  (cytosol)
   Genes: ehr:EHR_10670

7. Glucosamine-1-Phosphate N-Acetyltransferase, EC 2.3.1.157
   D-Glucosamine1-phosphate + Acetyl-CoA -> CoA + H+ + N-Acetyl-D-glucosamine1-phosphate  (cytosol)
   Genes: ehr:EHR_05620

8. Udp-N-Acetylglucosamine Diphosphorylase, EC 2.7.7.23
   N-Acetyl-D-glucosamine1-phosphate + UTP <-> PPi + UDP-N-acetylglucosamine  (cytosol)
   Genes: ehr:EHR_05620

9. Udp-N-Acetylglucosamine Hydro-Lyase (Inverting; Udp-2-Acetamido-2,6-Dideoxy-Beta-L-Arabino-Hexos-4-Ulose-Forming), EC 4.2.1.115
   UDP-N-acetylglucosamine -> UDP-2-acetamido-2,6-dideoxy-beta-L-arabino-4-hexulose + H2O  (cytosol)
   Genes: halp:DOS48_05285 or mib:UY43_C0001G0711

10. Phosphoenolpyruvate:Udp-N-Acetyl-D-Glucosamine 1-Carboxyvinyl-Transferase, EC 2.5.1.7
   UDP-N-acetylglucosamine + Phosphoenolpyruvate -> UDP-N-acetylglucosamine enolpyruvate + Phosphate  (cytosol)
   Genes: ehr:EHR_08535 or ehr:EHR_07875

11. UDP-N-acetylmuramate:NADP+ oxidoreductase, EC 1.1.1.158, 1.3.1.98
   NADP + UDP-MurNAc <-> NADPH + H+ + UDP-N-acetylglucosamine enolpyruvate  (cytosol)
   Genes: ehr:EHR_01190

12. UDP-N-acetylmuramate:NADP+ oxidoreductase, EC 1.1.1.158, 1.3.1.98
   UDP-MurNAc + NAD <-> NADH + H+ + UDP-N-acetylglucosamine enolpyruvate  (cytosol)
   Genes: ehr:EHR_01190

13. UDP-N-acetyl-D-glucosamine 2-epimerase, EC 5.1.3.14
   UDP-N-acetylglucosamine <-> UDP-N-acetyl-D-mannosamine  (cytosol)
   Genes: ehr:EHR_14290

14. chitobiose N-acetylglucosaminohydrolase, EC 3.2.1.52
   Chitobiose + H2O <-> 2 N-Acetyl-beta-D-glucosamine  (cytosol)
   Genes: aaxa:NCTC10138_00181 or ehr:EHR_13275 or erm:EYR00_13265 or vig:BKP57_05100 or rbar:AWN76_000305 or ehr:EHR_10495

15. rxn07474, EC 2.6.1.87, 2.6.1.92
   UDP-L-Ara4O + L-Glutamate <-> UDP-L-Ara4N + 2-Oxoglutarate  (cytosol)
   Genes: dor:Desor_5325

Genes: halp:DOS48_05285, mib:UY43_C0001G0711, ehr:EHR_05620, esj:SJ05684_c35080, ehr:EHR_01320, ehr:EHR_08535, ehr:EHR_07875, aaxa:NCTC10138_00181, ehr:EHR_13275, erm:EYR00_13265, vig:BKP57_05100, rbar:AWN76_000305, ehr:EHR_10495, ehr:EHR_02485, ehr:EHR_04610, ehr:EHR_10670, ehr:EHR_01605, ehr:EHR_14290, dor:Desor_5325, ehr:EHR_13115, ehr:EHR_01190